Organism: Drosophila melanogaster
Category: Metabolite Pathway / Metabolic

## Reactions and transport
1. NADH + Dihydroxyacetone phosphate + Hydrogen Ion => NAD + Glycerol 3-phosphate; enzyme: Glycerol-3-phosphate dehydrogenase [NAD(+)], cytoplasmic (Gpdh)
2. Palmityl-CoA + Glycerol 3-phosphate => Coenzyme A + LPA(16:0/0:0); enzyme: BcDNA.GH07066 (mino)
3. Transport: LPA(16:0/0:0) [Mitochondrial Outer Membrane] => LPA(16:0/0:0) [Endoplasmic Reticulum Membrane]
4. Linoleoyl-CoA + LPA(16:0/0:0) => Coenzyme A + PA(16:0/18:2(9Z,12Z)); enzyme: 1-acyl-sn-glycerol-3-phosphate acyltransferase (Agpat1)
5. Water + PA(16:0/18:2(9Z,12Z)) => DG(16:0/18:2(9Z,12Z)/0:0) + Phosphate; enzyme: Phosphatidate phosphatase (wun)
6. Linoleoyl-CoA + DG(16:0/18:2(9Z,12Z)/0:0) => Coenzyme A + TG(16:0/18:2(9Z,12Z)/18:2(9Z,12Z))[iso3]; enzyme: O-acyltransferase (CG8112)

## Linked pathways
Glycolysis via Dihydroxyacetone phosphate

## Proteins
Putative phosphatidate phosphatase (wun, Q9V576); BcDNA.GH07066 (mino, Q9Y137); O-acyltransferase (CG8112, Q8MYW9); 1-acyl-sn-glycerol-3-phosphate acyltransferase (Agpat1, Q9VYJ4); Glycerol-3-phosphate dehydrogenase [NAD(+)], cytoplasmic (Gpdh, Q9VML0)

## Metabolites
Coenzyme A; DG(16:0/18:2(9Z,12Z)/0:0); Dihydroxyacetone phosphate; Glycerol 3-phosphate; Hydrogen Ion; LPA(16:0/0:0); Linoleoyl-CoA; NAD; NADH; PA(16:0/18:2(9Z,12Z)); Palmityl-CoA; Phosphate; TG(16:0/18:2(9Z,12Z)/18:2(9Z,12Z))[iso3]; Water

## Summary
A triglyceride (TG, triacylglycerol, TAG, or triacylglyceride) is an ester derived from glycerol and three fatty acids. Triglycerides are the main constituents of body fat in humans and other animals, as well as vegetable fat (Wikipedia). De novo biosynthesis of triglycerides is also known as the phosphatidic acid pathway. All membrane-localized enzymes are coloured dark green in the image. First, dihydroxyacetone phosphate (or glycerone phosphate) from glycolysis is used by the cytoplasmic enzyme glycerol-3-phosphate dehydrogenase [NAD(+)] to synthesize sn-glycerol 3-phosphate. Second, the mitochondrial outer membrane enzyme glycerol-3-phosphate acyltransferase esterifies an acyl-group to the sn-1 position of sn-glycerol 3-phosphate to form 1-acyl-sn-glycerol 3-phosphate (lysophosphatidic acid or LPA). The next three steps are localized to the endoplasmic reticulum membrane. The enzyme 1-acyl-sn-glycerol-3-phosphate acyltransferase converts LPA into phosphatidic acid (1,2-diacyl-sn-glycerol 3-phosphate) by esterifying an acyl-group to the sn-2 position of the glycerol backbone. Next, phosphatidate phosphatase catalyzes the conversion of phosphatidic acid into diacylglycerol. Last, the enzyme diacylglycerol O-acyltransferase synthesizes triacylglycerol from diacylglycerol and a fatty acyl-CoA.

## References
PMID 8944226, PMID 21676256, PMID 21985965, PMID 10731132, PMID 12537568, PMID 12537572, PMID 8985246

Pathway: De Novo Triacylglycerol Biosynthesis TG(16:0/18:2(9Z,12Z)/18:2(9Z,12Z)) (SMP0095982, PW097005)